Rectum.out.p_ctg.gfa.seq.fa.len.linear.fa.bin.313 (ParkinsonLab/ChickenGIT_modeling): dTDP-3-acetamido-3,6-dideoxy-alpha-D-glucose biosynthesis
Organism: an organism or community that the file does not name
3 reactions and 4 genes.

- Glucose-1-phosphate + TTP <=> PPi + dTDPglucose in the cytosol. dTTP:alpha-D-glucose-1-phosphate thymidylyltransferase (EC 2.7.7.24), encoded by Rectum_out_p_ctg_gfa_seq_fa_len_linear_f_953772_954623.
- dTDPglucose => H2O + dTDP-4-oxo-6-deoxy-D-glucose in the cytosol. dTDPglucose 4,6-hydro-lyase (EC 4.2.1.46), encoded by Rectum_out_p_ctg_gfa_seq_fa_len_linear_f_955236_956237.
- L-Glutamate + dTDP-3-oxo-6-deoxy-D-glucose <=> 2-Oxoglutarate + dTDP-3-amino-3,6-dideoxy-D-glucose in the cytosol. dTDP-3-amino-3,6-dideoxy-alpha-D-glucopyranose:2-oxoglutarate aminotransferase (EC 2.6.1.89), encoded by Rectum_out_p_ctg_gfa_seq_fa_len_linear_f_1137517_1138614 or Rectum_out_p_ctg_gfa_seq_fa_len_linear_f_293187_292165.

Genes: Rectum_out_p_ctg_gfa_seq_fa_len_linear_f_953772_954623, Rectum_out_p_ctg_gfa_seq_fa_len_linear_f_955236_956237, Rectum_out_p_ctg_gfa_seq_fa_len_linear_f_1137517_1138614, Rectum_out_p_ctg_gfa_seq_fa_len_linear_f_293187_292165